Triacylglycerol Degradation TG(18:1(11Z)/18:1(9Z)/20:1(11Z)) (SMP0012932, PW013795)

Organism: Arabidopsis thaliana
Category: Metabolite Pathway / Metabolic

Description
In higher plants, the primary seed storage reserve is triacylglycerol rather than carbohydrates. Thus, triacylglycerol degradation is an important pathway from which plants obtain energy for growth. First, triacylglycerol lipase, an enzyme localized to the oil body (storage vacuole) membrane, catalyzes the conversion of a triglyceride into a 1,2-diglyceride. Second, the predicted enzyme diglyceride lipase (coloured orange in the image) is theorized to catalyze the conversion of a 1,2-diglyceride iinto a 2-acylglycerol. Third, a 2-acylglycerol is spontaneously converted into a 1-monoglyceride. Fourth, acylhydrolase catalyzes the conversion of a 1-monoglyceride into glycerol. Fifth, glycerol kinase catalyzes the conversion of glycerol into glycerol 3-phosphate. Sixth, glycerol-3-phosphate dehydrogenase (coloured dark green in the image), localized to the mitochondrial inner membrane, catalyzes the conversion of glycerol 3-phosphate into glycerone phosphate.

Reactions
1. TG(18:1(11Z)/18:1(9Z)/20:1(11Z)) + Water => DG(18:1(11Z)/18:1(9Z)/0:0) + Hydrogen Ion + 11Z-Eicosenoic acid; catalyst: triacylglycerol lipase (SDP1); EC 3.1.1.3
2. Water + DG(18:1(11Z)/18:1(9Z)/0:0) => MG(0:0/18:1(9Z)/0:0) + Hydrogen Ion + cis-Vaccenic acid; catalyst: diglyceride lipase (?); EC 3.1.1.34/3.1.1.79
3. MG(0:0/18:1(9Z)/0:0) => MG(18:1(9Z)/0:0/0:0); spontaneous
4. Water + MG(18:1(9Z)/0:0/0:0) => Glycerol + Oleic acid + Hydrogen Ion; catalyst: acylhydrolase (DSEL); EC 3.1.1.23
5. Glycerol + Adenosine triphosphate <=> Adenosine diphosphate + Hydrogen Ion + Glycerol 3-phosphate; catalyst: glycerol kinase (NHO1); EC 2.7.1.30
6. Transport: Glycerol 3-phosphate [Cytosol] => Glycerol 3-phosphate [Mitochondrial Inner Membrane]; transporter: glycerol 3-phosphate transporter (?)
7. Glycerol 3-phosphate + an electron-transfer quinone => Glycerone phosphate + electron-transfer quinol; catalyst: glycerol-3-phosphate dehydrogenase (SDP6); EC 1.1.5.3

Linked pathways
diacylglycerol and triacylglycerol biosynthesis via TG(18:1(11Z)/18:1(9Z)/20:1(11Z))

Proteins
glycerol kinase (NHO1, Q9M8L4); acylhydrolase (DSEL, O49523); glycerol 3-phosphate transporter (?, Z0Z000); glycerol-3-phosphate dehydrogenase (SDP6, Q9SS48); diglyceride lipase (?, Z0Z000); triacylglycerol lipase (SDP1, Q9LZA6)

Metabolites
11Z-Eicosenoic acid; Adenosine diphosphate; Adenosine triphosphate; DG(18:1(11Z)/18:1(9Z)/0:0); Glycerol; Glycerol 3-phosphate; Glycerone phosphate; Hydrogen Ion; MG(0:0/18:1(9Z)/0:0); MG(18:1(9Z)/0:0/0:0); Oleic acid; TG(18:1(11Z)/18:1(9Z)/20:1(11Z)); Water; an electron-transfer quinone; cis-Vaccenic acid; electron-transfer quinol

References
PMID 22303259, PMID 21477884, PMID 14756771, PMID 12586344, PMID 11130712, PMID 27862469, PMID 11130713